658655.0 (lanl/friendlyNets): Amino sugar and nucleotide sugar metabolism
Organism: Lachnospiraceae bacterium 1_4_56FAA
13 reactions and 11 genes.
The model file names no subsystems; reactions are grouped by the subsystem or pathway that their identifiers have in BiGG, VMH, KEGG or MetaCyc, so a group may be only a fragment of its pathway.

1. CDPglucose 4,6-hydro-lyase (rxn01750_c0), EC 4.2.1.45
   CDP-glucose -> CDP-4-dehydro-6-deoxy-D-glucose + H2O  (cytosol)
   Genes: EGN36345.1

2. N-Acetyl-D-glucosamine-6-phosphate amidohydrolase (rxn01484_c0), EC 3.5.1.25
   N-Acetyl-D-glucosamine 6-phosphate + H2O <-> Acetate + D-Glucosamine phosphate  (cytosol)
   Genes: EGN35548.1

3. D-glucosamine-6-phosphate aminohydrolase (ketol isomerizing) (rxn00552_c0), EC 3.5.99.6
   H2O + D-Glucosamine phosphate -> NH3 + D-fructose-6-phosphate  (cytosol)
   Genes: EGN31232.1

4. D-Glucosamine 1-phosphate 1,6-phosphomutase (rxn01485_c0), EC 5.4.2.10
   D-Glucosamine1-phosphate <-> D-Glucosamine phosphate  (cytosol)
   Genes: EGN38366.1 or EGN30984.1

5. N-Acetyl-D-glucosamine 6-phosphate 2-epimerase (rxn01506_c0), EC 5.1.3.9
   N-Acetyl-D-glucosamine 6-phosphate <-> N-Acetylmannosamine 6-phosphate  (cytosol)
   Genes: EGN32003.1

6. UDP-N-acetylmuramate:NADP+ oxidoreductase (rxn02285_c0), EC 1.1.1.158, 1.3.1.98
   NADP + UDP-MurNAc <-> UDP-N-acetylglucosamine enolpyruvate + NADPH + H+  (cytosol)
   Genes: EGN31224.1

7. Acetyl-CoA:D-glucosamine-1-phosphate N-acetyltransferase (rxn03638_c0), EC 2.3.1.157
   D-Glucosamine1-phosphate + Acetyl-CoA -> N-Acetyl-D-glucosamine1-phosphate + CoA + H+  (cytosol)
   Genes: EGN36281.1

8. UTP:N-acetyl-alpha-D-glucosamine-1-phosphate uridylyltransferase (rxn00293_c0), EC 2.7.7.23
   UTP + N-Acetyl-D-glucosamine1-phosphate -> PPi + UDP-N-acetylglucosamine  (cytosol)
   Genes: EGN36281.1

9. Phosphoenolpyruvate:UDP-N-acetyl-D-glucosamine 1-carboxyvinyl-transferase (rxn00461_c0), EC 2.5.1.7
   UDP-N-acetylglucosamine + Phosphoenolpyruvate -> Phosphate + UDP-N-acetylglucosamine enolpyruvate  (cytosol)
   Genes: EGN38235.1

10. UDP-N-acetyl-D-glucosamine 4-epimerase (rxn00295_c0), EC 5.1.3.2, 5.1.3.7
   UDP-N-acetylglucosamine -> UDP-N-acetyl-D-galactosamine  (cytosol)

11. UDP-N-acetyl-D-glucosamine 2-epimerase (rxn00297_c0), EC 5.1.3.14
   UDP-N-acetylglucosamine -> UDP-N-acetyl-D-mannosamine  (cytosol)

12. N-acetyl-D-glucosamine 2-epimerase (rxn00897_c0), EC 2.7.1.59, 5.1.3.8
   N-Acetyl-D-glucosamine <-> N-Acetyl-D-mannosamine  (cytosol)
   Genes: EGN36165.1

13. ATP:N-acyl-D-mannosamine 6-phosphotransferase (rxn01951_c0), EC 2.7.1.60
   N-Acetyl-D-mannosamine + ATP -> N-Acetylmannosamine 6-phosphate + ADP + H+  (cytosol)
   Genes: EGN32002.1